One subsystem of EMBL GEMs Megasphaera massiliensis NP3, a genome-scale metabolic model of Megasphaera massiliensis NP3: 37 reactions and 21 genes.
The model file names no subsystems; reactions are grouped by the subsystem or pathway that their identifiers have in BiGG, VMH, KEGG or MetaCyc, so a group may be only a fragment of its pathway.

1. Acetoacetate transport via proton symport
   Acetoacetate [extracellular space] + H+ [extracellular space] <=> Acetoacetate [cytosol] + H+ [cytosol]

2. Acetaldehyde reversible transport
   Acetaldehyde [extracellular space] <=> Acetaldehyde [cytosol]
   Genes: none (spontaneous)

3. L alanine reversible transport via proton symport
   L-Alanine [extracellular space] + H+ [extracellular space] <=> L-Alanine [cytosol] + H+ [cytosol]
   Genes: WP_044504993.1

4. Alanine-Sodium symporter
   L-Alanine [extracellular space] + Sodium [extracellular space] => L-Alanine [cytosol] + Sodium [cytosol]
   Genes: UCI88_RS08760 [WP_044503198_1]

5. L arganine reversible transport via proton symport
   L-Arginine [extracellular space] + H+ [extracellular space] => L-Arginine [cytosol] + H+ [cytosol]
   Genes: UCI88_RS05395 [WP_044503911_1]

6. Benzoate transport (diffusion)
   Benzoate [extracellular space] <=> Benzoate [cytosol]
   Genes: none (spontaneous)

7. Lysine/Cadaverine antiporter
   1,5-Diaminopentane [cytosol] + H+ [extracellular space] + L-Lysine [extracellular space] => H+ [cytosol] + L-Lysine [cytosol] + 1,5-Diaminopentane [extracellular space]

8. Choline transport via proton symport
   Choline [extracellular space] + H+ [extracellular space] <=> Choline [cytosol] + H+ [cytosol]

9. CO2 transporter via diffusion
   CO2 [extracellular space] <=> CO2 [cytosol]
   Genes: none (spontaneous)

10. CO transporter via diffusion
   Carbon monoxide [cytosol] <=> Carbon monoxide [extracellular space]

11. D lactate transport via proton symport
   H+ [extracellular space] + D-Lactate [extracellular space] <=> H+ [cytosol] + D-Lactate [cytosol]
   Genes: WP_044502996.1

12. D-glucose transport in via proton symport
   D-Glucose [extracellular space] + H+ [extracellular space] => D-Glucose [cytosol] + H+ [cytosol]
   Genes: WP_081651678.1

13. Glyceraldehyde facilitated diffusion
   D-Glyceraldehyde [extracellular space] <=> D-Glyceraldehyde [cytosol]
   Genes: WP_071822269.1

14. Glycerol transport via channel
   Glycerol [cytosol] <=> Glycerol [extracellular space]
   Genes: WP_071822269.1

15. Glycine reversible transport via proton symport
   Glycine [extracellular space] + H+ [extracellular space] <=> Glycine [cytosol] + H+ [cytosol]
   Genes: UCI88_RS05990 [WP_044503116_1]

16. Guanine reversible transport via proton symport
   Guanine [extracellular space] + H+ [extracellular space] => Guanine [cytosol] + H+ [cytosol]
   Genes: UCI88_RS07745 [WP_044503755_1]

17. H2O transport via diffusion
   H2O [extracellular space] <=> H2O [cytosol]
   Genes: none (spontaneous)

18. H2St
   Hydrogen sulfide [extracellular space] <=> Hydrogen sulfide [cytosol]
   Genes: none (spontaneous)

19. Hypoxanthine reversible transport via proton symport
   H+ [extracellular space] + Hypoxanthine [extracellular space] => H+ [cytosol] + Hypoxanthine [cytosol]
   Genes: UCI88_RS07745 [WP_044503755_1]

20. Potassium reversible transport  via proton symport
   H+ [extracellular space] + Potassium [extracellular space] => H+ [cytosol] + Potassium [cytosol]
   Genes: WP_044503062.1 or UCI88_RS07385 [WP_044503691_1]

21. Lactose transport via proton symport
   H+ [extracellular space] + Lactose [extracellular space] <=> H+ [cytosol] + Lactose [cytosol]

22. L lysine reversible transport via proton symport
   H+ [extracellular space] + L-Lysine [extracellular space] => H+ [cytosol] + L-Lysine [cytosol]
   Genes: UCI88_RS08665 [WP_044503586_1]

23. Maltotetraose transport via ABC system, EC 3.6.3
   ATP [cytosol] + H2O [cytosol] + Maltotetraose [extracellular space] => ADP [cytosol] + H+ [cytosol] + Maltotetraose [cytosol] + Phosphate [cytosol]

24. Sodium proton antiporter  HNA is 11
   Sodium [cytosol] + H+ [extracellular space] => H+ [cytosol] + Sodium [extracellular space]
   Genes: WP_081651755.1

25. Ammonia reversible transport
   Ammonium [extracellular space] <=> Ammonium [cytosol]
   Genes: WP_044505387.1 (can also be spontaneous)

26. O2 transport  diffusion
   O2 [extracellular space] <=> O2 [cytosol]
   Genes: none (spontaneous)

27. Phosphate reversible transport via symport
   H+ [extracellular space] + Phosphate [extracellular space] <=> H+ [cytosol] + Phosphate [cytosol]
   Genes: UCI88_RS03855 [WP_044503350_1] or UCI88_RS04455 [WP_044505110_1]

28. Pantothenate reversible transport via proton symport
   H+ [extracellular space] + (R)-Pantothenate [extracellular space] <=> H+ [cytosol] + (R)-Pantothenate [cytosol]

29. L proline reversible transport via proton symport
   H+ [extracellular space] + L-Proline [extracellular space] <=> H+ [cytosol] + L-Proline [cytosol]
   Genes: UCI88_RS08225 [WP_044503579_1] or WP_044505445.1 or WP_081651672.1

30. Na+/Proline-L symporter
   Sodium [extracellular space] + L-Proline [extracellular space] => Sodium [cytosol] + L-Proline [cytosol]
   Genes: WP_081651672.1

31. Putrescine/ornithine antiporter
   Ornithine [cytosol] + Putrescine [extracellular space] <=> Putrescine [cytosol] + Ornithine [extracellular space]
   Genes: potE [WP_044504410_1]

32. Putrescine transport in via proton symport, reversible
   H+ [extracellular space] + Putrescine [extracellular space] => H+ [cytosol] + Putrescine [cytosol]
   Genes: potE [WP_044504410_1]

33. L-serine via sodium symport
   Sodium [extracellular space] + L-Serine [extracellular space] => Sodium [cytosol] + L-Serine [cytosol]
   Genes: WP_044504991.1

34. Spermidine transport out via proton antiport
   Spermidine [cytosol] + H+ [extracellular space] => H+ [cytosol] + Spermidine [extracellular space]

35. Succinate transport via proton symport
   H+ [extracellular space] + Succinate [extracellular space] <=> H+ [cytosol] + Succinate [cytosol]
   Genes: UCI88_RS00405 [WP_044505211_1]

36. L-threonine  via sodium symport
   Sodium [extracellular space] + L-Threonine [extracellular space] => Sodium [cytosol] + L-Threonine [cytosol]
   Genes: WP_044504991.1

37. Urea transport via facilitate diffusion
   Urea [extracellular space] <=> Urea [cytosol]
   Genes: WP_071822269.1

Subsystem: Transport, extracellular